Cylindrospermopsis_SEED_model (TZhang-ui/cyanobacteria-thermal-boundaries): Porphyrin and chlorophyll metabolism
Organism: an organism or community that the file does not name
38 reactions and 39 genes.
The model file names no subsystems; reactions are grouped by the subsystem or pathway that their identifiers have in BiGG, VMH, KEGG or MetaCyc, so a group may be only a fragment of its pathway.

1. Magnesium protoporphyrin IX chelatase, EC 6.6.1.1
   H2O + ATP + Mg + Protoporphyrin <-> ADP + Phosphate + 3 H+ + Mg-protoporphyrin IX  (cytosol_0)
   Genes: HGD76_12985 or (HGD76_12135 or HGD76_20880 or HGD76_12080 or HGD76_11985) or (HGD76_05755 or HGD76_05740 or HGD76_22750)

2. S adenosyl L methionine magnesium protoporphyrin IX O methyltransferase, EC 2.1.1.11
   S-Adenosyl-L-methionine + Mg-protoporphyrin IX <-> S-Adenosyl-homocysteine + Mg-Protoporphyrin IX 13-monomethyl ester  (cytosol_0)
   Genes: HGD76_02740

3. S-Adenosyl-L-methionine:precorrin-3B C17-methyltransferase, EC 2.1.1.131
   S-Adenosyl-L-methionine + Precorrin 3B <-> S-Adenosyl-homocysteine + 2 H+ + Precorrin 4  (cytosol_0)
   Genes: HGD76_07560

4. precorrin-3B C17-methyltransferase, EC 2.1.1.131
   S-Adenosyl-L-methionine + Cobalt-precorrin 3 <-> S-Adenosyl-homocysteine + Cobalt-precorrin 4  (cytosol_0)
   Genes: HGD76_07560

5. magnesium protoporphyrin IX 13 monomethyl ester NADPH oxygen oxidoreductase hydroxylating, EC 1.14.13.81
   NADPH + O2 + H+ + Mg-Protoporphyrin IX 13-monomethyl ester <-> H2O + NADP + 13(1)-Hydroxy-Mg-protoporphyrin IX 13-monomethyl ester  (cytosol_0)
   Genes: HGD76_05435 or HGD76_06245

6. magnesium protoporphyrin IX 13 monomethyl ester NADPH oxygen oxidoreductase hydroxylating, EC 1.14.13.81
   NADPH + O2 + H+ + 13(1)-Hydroxy-Mg-protoporphyrin IX 13-monomethyl ester <-> 2 H2O + NADP + 13(1)-Oxo-Mg-protoporphyrin IX 13-monomethyl ester  (cytosol_0)
   Genes: HGD76_06245 or HGD76_05435

7. magnesium protoporphyrin IX 13 monomethyl ester NADPH oxygen oxidoreductase hydroxylating, EC 1.14.13.81
   NADPH + O2 + 13(1)-Oxo-Mg-protoporphyrin IX 13-monomethyl ester <-> 2 H2O + NADP + Divinylprotochlorophyllide  (cytosol_0)
   Genes: HGD76_06245 or HGD76_05435

8. chlorophyllide-a:NADP+ 7,8-oxidoreductase, EC 1.3.1.33
   NADP + Divinyl chlorophyllide a <-> NADPH + H+ + Divinylprotochlorophyllide  (cytosol_0)
   Genes: HGD76_09195

9. Uroporphyrinogen I carboxy-lyase, EC 4.1.1.37
   4 H+ + UroporphyrinogenI <-> 4 CO2 + CoproporphyrinogenI  (cytosol_0)
   Genes: HGD76_01595

10. ATP:cob(I)yrinic acid-a,c-diamide Cobeta-adenosyltransferase, EC 2.5.1.17
   ATP + H+ + Cob(I)yrinate diamide <-> Triphosphate + Adenosyl cobyrinate diamide  (cytosol_0)
   Genes: HGD76_21720 or HGD76_20625

11. ATP:cobinamide Cobeta-adenosyltransferase, EC 2.5.1.17
   ATP + H+ + Cobinamide <-> Triphosphate + Adenosyl cobinamide  (cytosol_0)
   Genes: HGD76_21720 or HGD76_20625

12. Adenosyl cobinamide kinase, EC 2.7.1.156
   ATP + Adenosyl cobinamide <-> ADP + H+ + Adenosyl cobinamide phosphate  (cytosol_0)
   Genes: HGD76_08815

13. adenosylcobyric acid:(R)-1-aminopropan-2-yl phosphate ligase, EC 6.3.1.10
   ATP + (R)-1-Aminopropan-2-yl phosphate + Adenosylcobyric acid <-> ADP + Phosphate + H+ + Adenosyl cobinamide phosphate  (cytosol_0)
   Genes: HGD76_10860

14. Adenosyl cobinamide phosphate guanyltransferase, EC 2.7.7.62
   GTP + Adenosyl cobinamide phosphate <-> PPi + H+ + Adenosylcobinamide-GDP  (cytosol_0)
   Genes: HGD76_08815

15. Adenosylcobalamin 5'-phosphate synthase, EC 2.7.8.26
   alpha-Ribazole + Adenosylcobinamide-GDP <-> H+ + GMP + Calomide  (cytosol_0)
   Genes: HGD76_12910

16. rxn04413, EC 2.7.1.156
   GTP + Adenosyl cobinamide <-> GDP + H+ + Adenosyl cobinamide phosphate  (cytosol_0)
   Genes: HGD76_08815

17. adenosylcobyric acid:(R)-1-aminopropan-2-ol ligase (ADP-forming), EC 6.3.1.10
   ATP + 1-Aminopropan-2-ol + Adenosylcobyric acid <-> ADP + Phosphate + H+ + Adenosyl cobinamide  (cytosol_0)
   Genes: HGD76_10860

18. adenosylcobyric acid synthase (glutamine-hydrolysing), EC 6.3.5.10
   4 H2O + 4 ATP + 4 L-Glutamine + Adenosyl cobyrinate diamide <-> 4 ADP + 4 Phosphate + 4 L-Glutamate + 4 H+ + Adenosylcobyric acid  (cytosol_0)
   Genes: HGD76_20580

19. L-Glutamate:tRNA(Glu) ligase (AMP-forming), EC 6.1.1.17, 6.1.1.24
   ATP + L-Glutamate + tRNA-Glu -> PPi + AMP + H+ + L-Glutamyl-tRNA-Glu  (cytosol_0)
   Genes: HGD76_05410

20. L glutamate semialdehyde NADP plus oxidoreductaseL glutamyl tRNAGlu forming, EC 1.2.1.70
   NADPH + H+ + L-Glutamyl-tRNA-Glu <-> NADP + L-Glutamate1-semialdehyde + tRNA-Glu  (cytosol_0)
   Genes: HGD76_22755

21. 5 aminolevulinate hydro lyase adding 5 aminolevulinate and cyclizing porphobilinogen forming, EC 4.2.1.24
   2 5-Aminolevulinate -> 2 H2O + H+ + Porphobilinogen  (cytosol_0)
   Genes: HGD76_04390 or HGD76_10425

22. porphobilinogen 4 2 carboxyethyl 3 carboxymethylpyrrol 2 ylmethyltransferase hydrolysing, EC 2.5.1.61, 4.3.1.8
   H2O + 4 Porphobilinogen -> 4 NH3 + Hydroxymethylbilane  (cytosol_0)
   Genes: HGD76_05050

23. Hydroxymethylbilane hydro-lyase(cyclizing), EC 4.2.1.75
   Hydroxymethylbilane <-> H2O + UroporphyrinogenIII  (cytosol_0)
   Genes: HGD76_19410

24. Uroporphyrinogen-III carboxy-lyase, EC 4.1.1.37
   4 H+ + UroporphyrinogenIII <-> 4 CO2 + CoproporphyrinogenIII  (cytosol_0)
   Genes: HGD76_01595

25. coproporphyrinogen III S adenosyl L methionine oxidoreductasedecarboxylating, EC 1.3.98.3, 1.3.99.22
   2 S-Adenosyl-L-methionine + CoproporphyrinogenIII <-> 2 CO2 + 2 L-Methionine + ProtoporphyrinogenIX + 2 5'-Deoxyadenosine  (cytosol_0)
   Genes: HGD76_06255

26. Coproporphyrinogen:oxygen oxidoreductase(decarboxylating), EC 1.3.3.3
   O2 + 2 H+ + CoproporphyrinogenIII <-> 2 H2O + 2 CO2 + ProtoporphyrinogenIX  (cytosol_0)
   Genes: HGD76_10375

27. L-threonine-O-3-phosphate carboxy-lyase, EC 4.1.1.81
   H+ + L-Threonine phosphate -> CO2 + (R)-1-Aminopropan-2-yl phosphate  (cytosol_0)
   Genes: HGD76_22865

28. cobalt precorrin 5A acylhydrolase, EC 3.7.1.12
   H2O + Cobalt-precorrin 5 <-> Acetaldehyde + Cobalt-precorrin 5B  (cytosol_0)
   Genes: HGD76_07560

29. Nicotinate nucleotide dimethylbenzimidazole phospho D ribosyltransferase, EC 2.4.2.21
   Nicotinate ribonucleotide + Dimethylbenzimidazole <-> H+ + Niacin + alpha-Ribazole 5'-phosphate  (cytosol_0)
   Genes: HGD76_12575 or HGD76_20980

30. alpha-ribazole 5-phosphate phosphatase, EC 3.1.3.73
   H2O + alpha-Ribazole 5'-phosphate -> Phosphate + alpha-Ribazole  (cytosol_0)
   Genes: HGD76_24320

31. Protoporphyrinogen-IX:oxygen oxidoreductase, EC 1.3.3.4
   2 Protoporphyrin + 6 H2O -> 2 ProtoporphyrinogenIX + 3 O2  (cytosol_0)
   Genes: unknown gene

32. Fe(II):oxygen oxidoreductase, EC 1.16.3.1
   2 H2O + 4 fe3 -> 4 H+ + O2 + 4 Fe2+  (cytosol_0)
   Genes: unknown gene

33. protoheme ferro lyase protoporphyrin forming, EC 4.99.1.1
   Protoporphyrin + Fe2+ <-> Heme + 2 H+  (cytosol_0)
   Genes: HGD76_14145 or HGD76_01650

34. S-Adenosyl-L-methionine:uroporphyrin-III C-methyltransferase, EC 4.99.1.4
   Sirohydrochlorin + Fe2+ -> Siroheme + 2 H+  (cytosol_0)
   Genes: unknown gene

35. S-Adenosyl-L-methionine:uroporphyrin-III C-methyltransferase, EC 1.3.1.76
   Precorrin 2 + NAD -> Sirohydrochlorin + NADH + 2 H+  (cytosol_0)
   Genes: unknown gene

36. ATP dependent ferredoxin protochlorophyllide a 7 8 oxidoreductase, EC 1.18.-.-, 1.3.7.7
   H2O + ATP + H+ + Protochlorophyllide <-> ADP + Phosphate + Chlorophyllide  (cytosol_0)
   Genes: HGD76_15150 or (HGD76_15140 or HGD76_09870) or HGD76_15135

37. chlorophyllide-a:phytyl-diphosphate phytyltransferase, EC 2.5.1.62
   H+ + Chlorophyllide + Phytyl diphosphate <-> PPi + Chlorophyll a  (cytosol_0)
   Genes: HGD76_13480

38. Chlorophyllide-a:NADP+ 7,8-oxidoreductase, EC 1.3.1.33
   NADP + Chlorophyllide <-> NADPH + H+ + Protochlorophyllide  (cytosol_0)
   Genes: HGD76_09195